AGORA 1.03 Peptoniphilus harei ACS-146-V-Sch2b: Glyoxylate and dicarboxylate metabolism
Organism: Peptoniphilus harei ACS-146-V-Sch2b
3 reactions and 3 genes.

1. Glycolate dehydrogenase (NAD), EC 1.1.1.26, 1.1.1.29, 1.1.1.79
   glyoxylate + H+ + NADH -> glycolate + NAD+  (cytosol)
   Genes: (g.3675.peg.492 and g.3675.peg.492) or g.3675.peg.492

2. Glycolate Dehydrogenase (NADP), EC 1.1.1.79
   glyoxylate + H+ + NADPH -> glycolate + NADP+  (cytosol)
   Genes: g.3675.peg.492 and g.3675.peg.492

3. L(+)-tartrate dehydratase, EC 4.2.1.32
   L-tartrate -> H2O + Oxaloacetate  (cytosol)
   Genes: g.3675.peg.310 or g.3675.peg.911

Genes: g.3675.peg.492, g.3675.peg.310, g.3675.peg.911